# Pentose and glucuronate interconversions - Nocardioides sp. L-11A
KEGG pathway nocd00040
Organism: Nocardioides sp. L-11A (Prokaryotes > Bacteria > Actinomycetota > Nocardioides)
The steps and any description are KEGG's general ones. This genome's genes are matched to them by orthology.
Class: Metabolism > Carbohydrate metabolism

Reactions:
UDP-glucose <=> UDP-glucuronate. UDP-glucose + H2O + 2 NAD+ <=> UDP-glucuronate + 2 NADH + 2 H+ (R00286, EC 1.1.1.22). Catalysed by UDPglucose 6-dehydrogenase: QJ852_04720.
D-Glucose 1-phosphate => UDP-glucose. UTP + D-Glucose 1-phosphate <=> Diphosphate + UDP-glucose (R00289, EC 2.7.7.9). Catalysed by UTP--glucose-1-phosphate uridylyltransferase: QJ852_22285.
4-Deoxy-L-threo-hex-4-enopyranuronate <=> 5-Dehydro-4-deoxy-D-glucuronate (R13196, EC 4.2.99.25). Catalysed by unsaturated pyranuronate lyase: QJ852_10675.
D-Ribulose 5-phosphate <=> D-Xylulose 5-phosphate (R01529, EC 5.1.3.1). Catalysed by ribulose-phosphate 3-epimerase: rpe (QJ852_14520).
D-Ribitol 5-phosphate <=> D-Ribulose 5-phosphate. D-Ribitol 5-phosphate + NADP+ <=> D-Ribulose 5-phosphate + NADPH + H+ (R01525, EC 1.1.1.405). Catalysed by ribitol-5-phosphate 2-dehydrogenase (NADP+) / D-ribitol-5-phosphate cytidylyltransferase: QJ852_24065.
D-Ribulose 1-phosphate <=> Glycerone phosphate + Glycolaldehyde (R12696, EC 4.1.2.17). Catalysed by L-fuculose-phosphate aldolase: QJ852_01155.
D-Ribitol 5-phosphate <=> CDP-ribitol. CTP + D-Ribitol 5-phosphate <=> Diphosphate + CDP-ribitol (R02921, EC 2.7.7.40). Catalysed by ribitol-5-phosphate 2-dehydrogenase (NADP+) / D-ribitol-5-phosphate cytidylyltransferase: QJ852_24065.
